One subsystem of Path2Models BMID000000140249, a genome-scale metabolic model of Granulicella mallensis (strain ATCC BAA-1857 / DSM 23137 / MP5ACTX8): 37 reactions and 35 genes.
The model assigns no subsystems; reactions are grouped by the KEGG pathway of their KEGG reaction, so a group may be only a fragment of its pathway. Arrows are two-way because the pipeline did not curate directions.

1. D-fructose-1,6-bisphosphate D-glyceraldehyde-3-phosphate-lyase (glycerone-phosphate-forming), EC 4.1.2.13
   D-fructofuranose 1,6-bisphosphate(4-) <-> D-glyceraldehyde 3-phosphate + glycerone phosphate  (intracellular)
   Genes: AciX8_1140
   KEGG R01068, R01070

2. D-glyceraldehyde-3-phosphate:NAD+ oxidoreductase (phosphorylating), EC 1.2.1.12, 1.2.1.13, 1.2.1.59
   H(+) + NADH(2-) + 3-phosphonato-D-glyceroyl phosphate(4-) <-> D-glyceraldehyde 3-phosphate + NAD(+) + phosphate  (intracellular)
   Genes: AciX8_1550
   KEGG R01061

3. D-glyceraldehyde-3-phosphate aldose-ketose-isomerase, EC 5.3.1.1
   glycerone phosphate <-> D-glyceraldehyde 3-phosphate  (intracellular)
   Genes: AciX8_1543
   KEGG R01015

4. D-glyceraldehyde-3-phosphate:NADP+ oxidoreductase (phosphorylating), EC 1.2.1.13, 1.2.1.59
   H(+) + 3-phosphonato-D-glyceroyl phosphate(4-) + NADPH <-> NADP(+) + D-glyceraldehyde 3-phosphate + phosphate  (intracellular)
   Genes: AciX8_1550
   KEGG R01063

5. Ethanol:NADP+ oxidoreductase, EC 1.1.1.1, 1.1.1.184, 1.1.1.191, 1.1.1.2, 1.1.1.21, 1.1.1.215, 1.1.1.263, 1.1.1.265, 1.1.1.283, 1.1.1.71, 1.1.1.72, 1.1.1.79, 1.1.1.91
   H(+) + NADPH + acetaldehyde <-> ethanol + NADP(+)  (intracellular)
   Genes: AciX8_2812
   KEGG R00746

6. ethanol:NAD+ oxidoreductase, EC 1.1.1.1, 1.1.1.6, 1.1.1.71, 1.1.1.78
   H(+) + NADH(2-) + acetaldehyde <-> ethanol + NAD(+)  (intracellular)
   Genes: AciX8_2812
   KEGG R00754

7. ethanol:cytochrome c oxidoreductase, EC 1.1.2.8
   2 H(+) + 2 ferrocytochrome c + acetaldehyde <-> 2 ferricytochrome c + ethanol  (intracellular)
   Genes: AciX8_2812
   KEGG R05198

8. ethanol:cytochrome c oxidoreductase, EC 1.1.2.7
   2 H(+) + 2 a reduced cytochrome cL + acetaldehyde <-> ethanol + 2 Cytochrome cL  (intracellular)
   Genes: AciX8_2812
   KEGG R09127

9. enzyme N6-(dihydrolipoyl)lysine:NAD+ oxidoreductase, EC 1.8.1.4
   H(+) + NADH(2-) + Enzyme N6-(lipoyl)lysine <-> dihydrolipoylprotein + NAD(+)  (intracellular)
   Genes: AciX8_4851 or AciX8_1054 or AciX8_4853 or AciX8_1322 or AciX8_1886
   KEGG R07618

10. acetyl-CoA:enzyme N6-(dihydrolipoyl)lysine S-acetyltransferase, EC 2.3.1.12
   dihydrolipoylprotein + acetyl-CoA(4-) <-> CoA + [Dihydrolipoyllysine-residue acetyltransferase] S-acetyldihydrolipoyllysine  (intracellular)
   Genes: AciX8_1886 or AciX8_4851
   KEGG R02569

11. R03270, EC 1.2.4.1
   H(+) + [Dihydrolipoyllysine-residue acetyltransferase] S-acetyldihydrolipoyllysine + Thiamine diphosphate <-> 2-Hydroxyethyl-ThPP + Enzyme N6-(lipoyl)lysine  (intracellular)
   Genes: AciX8_1886 or AciX8_4851
   KEGG R03270

12. pyruvate:thiamin diphosphate acetaldehydetransferase (decarboxylating), EC 1.2.4.1, 2.2.1.6, 4.1.1.1
   H(+) + H(+) + pyruvate + Thiamine diphosphate <-> CO(2) + 2-Hydroxyethyl-ThPP  (intracellular)
   Genes: AciX8_1886 or AciX8_1229 or AciX8_1231 or AciX8_2828 or AciX8_3331 or AciX8_4851
   KEGG R00014

13. GTP:oxaloacetate carboxy-lyase (adding GTP;phosphoenolpyruvate-forming), EC 4.1.1.32
   H(+) + oxaloacetate + GTP <-> CO(2) + GDP(2-) + phosphoenolpyruvate  (intracellular)
   Genes: AciX8_0596 or AciX8_0464
   KEGG R00431

14. ITP:oxaloacetate carboxy-lyase (adding ITP; phosphoenolpyruvate-forming), EC 4.1.1.32, 4.1.1.49
   H(+) + CO(2) + phosphoenolpyruvate + IDP <-> ITP(3-) + oxaloacetate  (intracellular)
   Genes: AciX8_0596 or AciX8_0464
   KEGG R00726

15. ATP:oxaloacetate carboxy-lyase (transphosphorylating;phosphoenolpyruvate-forming), EC 4.1.1.49
   CO(2) + ADP + phosphoenolpyruvate <-> ATP + oxaloacetate  (intracellular)
   Genes: AciX8_0464 or AciX8_0596
   KEGG R00341

16. pyruvate:ferredoxin 2-oxidoreductase (CoA-acetylating), EC 1.2.7.-, 1.2.7.1
   H(+) + CO(2) + reduced ferredoxin + acetyl-CoA(4-) <-> CoA + oxidized ferredoxin + pyruvate  (intracellular)
   Genes: AciX8_1886 or AciX8_4851
   KEGG R01196

17. ATP:pyruvate 2-O-phosphotransferase, EC 2.7.1.40
   pyruvate + ATP <-> H(+) + ADP + phosphoenolpyruvate  (intracellular)
   Genes: AciX8_1042 or AciX8_0623
   KEGG R00200

18. 2-phospho-D-glycerate hydro-lyase (phosphoenolpyruvate-forming), EC 4.2.1.11
   H2O + phosphoenolpyruvate <-> 2-phospho-D-glycerate  (intracellular)
   Genes: AciX8_1413
   KEGG R00658

19. 2-Phospho-D-glycerate 2,3-phosphomutase, EC 5.4.2.1, 5.4.2.4
   3-phospho-D-glycerate <-> 2-phospho-D-glycerate  (intracellular)
   Genes: AciX8_0480 or AciX8_1415 or AciX8_2086
   KEGG R01518

20. ATP:D-fructose-6-phosphate 1-phosphotransferase, EC 2.7.1.11
   H(+) + D-fructofuranose 1,6-bisphosphate(4-) + ADP <-> ATP + beta-D-fructofuranose 6-phosphate(2-)  (intracellular)
   Genes: AciX8_0936 or AciX8_3897
   KEGG R00756, R04779

21. D-Fructose-1,6-bisphosphate 1-phosphohydrolase, EC 3.1.3.11
   H2O + D-fructofuranose 1,6-bisphosphate(4-) <-> beta-D-fructofuranose 6-phosphate(2-) + phosphate  (intracellular)
   Genes: AciX8_3897 or AciX8_0936
   KEGG R00762, R04780

22. alpha-D-Glucose 6-phosphate ketol-isomerase, EC 5.3.1.9
   beta-D-fructofuranose 6-phosphate(2-) <-> alpha-D-glucose 6-phosphate(2-)  (intracellular)
   Genes: AciX8_3047
   KEGG R02740

23. alpha-D-Glucose 1-phosphate 1,6-phosphomutase, EC 5.4.2.10, 5.4.2.2, 5.4.2.5, 5.4.2.6, 5.4.2.8
   alpha-D-glucose 6-phosphate(2-) <-> alpha-D-glucose 1-phosphate(2-)  (intracellular)
   Genes: AciX8_1068
   KEGG R00959

24. alpha-D-Glucose 6-phosphate ketol-isomerase, EC 5.1.3.15, 5.3.1.9
   alpha-D-glucose 6-phosphate(2-) <-> beta-D-glucose 6-phosphate(2-)  (intracellular)
   Genes: AciX8_3047 or AciX8_0030
   KEGG R02739

25. D-glucose-6-phosphate aldose-ketose-isomerase, EC 5.3.1.9
   beta-D-fructofuranose 6-phosphate(2-) <-> beta-D-glucose 6-phosphate(2-)  (intracellular)
   Genes: AciX8_3047
   KEGG R00771, R03321

26. ATP:beta-D-glucose 6-phosphotransferase, EC 2.7.1.1, 2.7.1.2
   H(+) + beta-D-glucose 6-phosphate(2-) + ADP <-> beta-D-glucose + ATP  (intracellular)
   Genes: AciX8_2253 or AciX8_2703 or AciX8_4658 or AciX8_3411
   KEGG R01600

27. D-glucose 1-epimerase, EC 5.1.3.3
   beta-D-glucose <-> alpha-D-glucose  (intracellular)
   Genes: AciX8_0625 or AciX8_2906 or AciX8_4811
   KEGG R01602

28. ATP:alpha-D-glucose 6-phosphotransferase, EC 2.7.1.1, 2.7.1.2
   H(+) + alpha-D-glucose 6-phosphate(2-) + ADP <-> ATP + alpha-D-glucose  (intracellular)
   Genes: AciX8_2253 or AciX8_2703 or AciX8_4658 or AciX8_3411
   KEGG R01786

29. Polyphosphate:D-glucose 6-phosphotransferase, EC 2.7.1.63
   an oligophosphate + alpha-D-glucose <-> an oligophosphate + alpha-D-glucose 6-phosphate(2-)  (intracellular)
   Genes: AciX8_3411 or AciX8_2253 or AciX8_2703 or AciX8_4658
   KEGG R02189

30. Polyphosphate:D-glucose 6-phosphotransferase, EC 2.7.1.63
   beta-D-glucose + an oligophosphate <-> an oligophosphate + beta-D-glucose 6-phosphate(2-)  (intracellular)
   Genes: AciX8_3411 or AciX8_2253 or AciX8_2703 or AciX8_4658
   KEGG R02187

31. ADP:D-glucose 6-phosphotransferase, EC 2.7.1.147
   H(+) + AMP + beta-D-glucose 6-phosphate(2-) <-> beta-D-glucose + ADP  (intracellular)
   Genes: AciX8_2253 or AciX8_2703 or AciX8_3411 or AciX8_4658
   KEGG R09086

32. alpha-D-Glucose 6-phosphate phosphohydrolase, EC 3.1.3.9
   H2O + alpha-D-glucose 6-phosphate(2-) <-> phosphate + alpha-D-glucose  (intracellular)
   Genes: AciX8_2253 or AciX8_2703 or AciX8_3411 or AciX8_4658
   KEGG R01788

33. ADP:D-glucose 6-phosphotransferase, EC 2.7.1.147
   H(+) + AMP + alpha-D-glucose 6-phosphate(2-) <-> ADP + alpha-D-glucose  (intracellular)
   Genes: AciX8_2253 or AciX8_2703 or AciX8_3411 or AciX8_4658
   KEGG R09085

34. ADP:D-fructose-6-phosphate 1-phosphotransferase, EC 2.7.1.146
   H(+) + AMP + D-fructofuranose 1,6-bisphosphate(4-) <-> ADP + beta-D-fructofuranose 6-phosphate(2-)  (intracellular)
   Genes: AciX8_0936 or AciX8_3897
   KEGG R05805, R09084

35. ATP:3-phospho-D-glycerate 1-phosphotransferase, EC 2.7.2.3
   3-phosphonato-D-glyceroyl phosphate(4-) + ADP <-> 3-phospho-D-glycerate + ATP  (intracellular)
   Genes: AciX8_1545
   KEGG R01512

36. Acetate:CoA ligase (AMP-forming), EC 6.2.1.1
   diphosphate(3-) + AMP + acetyl-CoA(4-) <-> CoA + acetate + ATP  (intracellular)
   Genes: AciX8_1246
   KEGG R00235

37. Acetate:CoA ligase (ADP-forming), EC 6.2.1.13
   CoA + acetate + ATP <-> acetyl-CoA(4-) + ADP + phosphate  (intracellular)
   Genes: AciX8_1246
   KEGG R00229

Genes: AciX8_1140, AciX8_2812, AciX8_1886, AciX8_1229, AciX8_1231, AciX8_2828, AciX8_3331, AciX8_4851, AciX8_1042, AciX8_0623, AciX8_1413, AciX8_0480, AciX8_1415, AciX8_2086, AciX8_1550, AciX8_1543, AciX8_0936, AciX8_3897, AciX8_3047, AciX8_1068, AciX8_2253, AciX8_2703, AciX8_4658, AciX8_3411, AciX8_0030, AciX8_0625, AciX8_2906, AciX8_4811, AciX8_1054, AciX8_4853, AciX8_1322, AciX8_1545, AciX8_0596, AciX8_0464, AciX8_1246

Subsystem: Glycolysis / Gluconeogenesis